AGORA2 Streptococcus agalactiae str Gottschalk 999B: Galactose metabolism
Organism: Streptococcus agalactiae str Gottschalk 999B
8 reactions and 12 genes.

1. 2-dehydro-3-deoxy-6-phosphogalactonate aldolase, EC 4.1.2.21
   2-Dehydro-3-deoxy-D-galactonate 6-phosphate <-> Glyceraldehyde 3-phosphate + Pyruvate  (cytosol)
   Genes: folB or SAG0216_RS118240

2. Tagatose-bisphosphate aldolase, EC 4.1.2.40
   D-Tagatose 1,6-biphosphate <-> Dihydroxyacetone phosphate + Glyceraldehyde 3-phosphate  (cytosol)
   Genes: SAG0216_RS113330

3. galactose-6-phosphate isomerase, EC 5.3.1.26
   6-Phospho-D-galactose <-> D-Tagatose 6-phosphate  (cytosol)
   Genes: SAG0216_RS113315 or SAG0216_RS113320

4. Galactokinase, EC 2.7.1.6
   ATP + D-Galactose -> ADP + D-galactopyranose 1-phosphate + H+  (cytosol)

5. Galactose-1-Phosphate Uridylyltransferase, EC 2.7.7.10, 2.7.7.64
   D-galactopyranose 1-phosphate + H+ + UTP <-> Diphosphate + UDP-D-galactose(2-)  (cytosol)
   Genes: WP_000978442.1 or SAG0216_RS113880 or SAG0216_RS121455

6. UDPglucose 4-Epimerase, EC 5.1.3.2
   UDPglucose <-> UDP-D-galactose(2-)  (cytosol)
   Genes: SAG0216_RS121450 or SAG0216_RS113355

7. UDPglucose-Hexose-1-Phosphate Uridylyltransferase, EC 2.7.7.12
   D-galactopyranose 1-phosphate + UDPglucose <-> D-Glucose 1-phosphate + UDP-D-galactose(2-)  (cytosol)

8. UTP-Glucose-1-Phosphate Uridylyltransferase, EC 2.7.7.9
   D-Glucose 1-phosphate + H+ + UTP <-> Diphosphate + UDPglucose  (cytosol)
   Genes: SAG0216_RS119410 or galU